AGORA2 Lactobacillus iners AB 1: Vitamin B2 metabolism
Organism: Lactobacillus iners AB 1
6 reactions and 10 genes.
Reactions are grouped by the subsystem they have in other AGORA2 strains.

reaction | equation | compartment | EC | gene rule | PMID
DHPPDA: diaminohydroxyphosphoribosylaminopyrimidine deaminase | 2,5-Diamino-6-hydroxy-4-(5-phosphoribosylamino)-pyrimidine + H2O + H+ → 5-Amino-6-(5-phosphoribosylamino)uracil + Ammonium | cytoplasm | 3.5.4.26 | guaD or LINAB1_RS0101965 | -
FERO: Ferroxidase | 4 Fe2+ + 4 H+ + O2 → 4 Fe3+ + 2 H2O | cytoplasm | 1.16.3.1 | LINAB1_RS0104165 | -
GTPDPK: GTP diphosphokinase | ATP + GTP → AMP + Guanosine 3-diphosphate 5-triphosphate + H+ | cytoplasm | 2.7.6.5 | LINAB1_RS0104655 or WP_006729901.1 or LINAB1_RS0100770 or WP_006729548.1 | -
RBFK: Riboflavin Kinase | ATP + Riboflavin → ADP + FMN + H+ | cytoplasm | 2.7.1.26 | 713605.5.1058_19_17.peg | -
FMNAT: FMN Adenylyltransferase | ATP + FMN + H+ → FAD + Diphosphate | cytoplasm | 2.7.7.2 | 713605.5.1058_19_17.peg | -
FMNRx: FMN reductase | FMN + H+ + NADH → Reduced FMN + NAD+ | cytoplasm | 1.5.1.29 | WP_006729735.1 or G6Z82_RS00460 | -